Terpenoid backbone biosynthesis in Parabacteroides merdae
Subsystem of 46503.0 (lanl/friendlyNets), a genome-scale metabolic model of Parabacteroides merdae. It holds 13 reactions and 8 genes.
The model file names no subsystems; reactions are grouped by the subsystem or pathway that their identifiers have in BiGG, VMH, KEGG or MetaCyc, so a group may be only a fragment of its pathway.

reaction | equation | compartment | EC | gene rule | PMID
rxn03958_c0: 1-Deoxy-D-xylulose-5-phosphate isomeroreductase | 2-C-methyl-D-erythritol4-phosphate + NADP ⇌ NADPH + H+ + 1-deoxy-D-xylulose5-phosphate | cytosol | 1.1.1.267 | QUT49298.1 | -
rxn03907_c0: CTP: 2-C-Methyl-D-erythritol 4-phosphate cytidylyltransferase | CTP + 2-C-methyl-D-erythritol4-phosphate → PPi + 4--cytidine5-diphospho-2-C-methyl-D-erythritol | cytosol | 2.7.7.60 | QUT49819.1 | -
rxn03908_c0: ATP:4-(Cytidine 5'-diphospho)-2-C-methyl-D-erythritol 2-phosphotransferase | 4--cytidine5-diphospho-2-C-methyl-D-erythritol + ATP → ADP + H+ + 2-phospho-4--cytidine5-diphospho-2-C-methyl-D-erythritol | cytosol | 2.7.1.148 | QUT48101.1 | -
rxn03910_c0: 2-Phospho-4-(cytidine 5'-diphospho)-2-C-methyl-D-erythritol CMP-lyase (cyclizing) | 2-phospho-4--cytidine5-diphospho-2-C-methyl-D-erythritol ⇌ 2-C-methyl-D-erythritol2-4-cyclodiphosphate + CMP | cytosol | 4.6.1.12 | QUT50453.1 | -
rxn14070_c0: (E)-4-hydroxy-3-methylbut-2-en-1-yl-diphosphate:oxidized ferredoxinoxidoreductase (hydrating) | 2 H+ + 2-C-methyl-D-erythritol2-4-cyclodiphosphate + 2 Reducedferredoxin → H2O + 1-Hydroxy-2-methyl-2-butenyl 4-diphosphate + 2 Oxidizedferredoxin | cytosol | 1.17.7.1 | - | -
rxn08352_c0: 1-hydroxy-2-methyl-2-(E)-butenyl 4-diphosphate reductase (dmpp) | 1-Hydroxy-2-methyl-2-butenyl 4-diphosphate + NADH + H+ → H2O + NAD + DMAPP | cytosol | 1.17.1.2 | QUT49508.1 | -
rxn00830_c0: Isopentenyl-diphosphate delta3-delta2-isomerase | Isopentenyldiphosphate ⇌ DMAPP | cytosol | 5.3.3.2 | QUT50718.1 or QUT47857.1 | -
rxn01213_c0: Dimethylallyl-diphosphate:isopentenyl-diphosphate | Isopentenyldiphosphate + DMAPP → Geranyldiphosphate + PPi + H+ | cytosol | 2.5.1.1 | - | -
rxn01466_c0: Geranyl-diphosphate:isopentenyl-diphosphate geranyltrans-transferase | Isopentenyldiphosphate + Geranyldiphosphate → PPi + H+ + Farnesyldiphosphate | cytosol | 2.5.1.10 | - | -
rxn01486_c0: trans,trans-Farnesyl-diphosphate:isopentenyl-diphosphate farnesyltranstransferase | Isopentenyldiphosphate + Farnesyldiphosphate → Geranylgeranyl diphosphate + PPi + H+ | cytosol | 2.5.1.29 | QUT49512.1 | -
rxn16108_c0: (2E,6E)-farnesyl-diphosphate:isopentenyl-diphosphate farnesyltranstransferase (adding 4 isopentenyl units) | 4 Isopentenyldiphosphate + Farnesyldiphosphate → 4 PPi + 4 H+ + all-trans-Heptaprenyl diphosphate | cytosol | 2.5.1.30 | - | -
rxn04113_c0: isopentenyl-diphosphate:NAD(P)+ oxidoreductase | NADPH + H+ + 1-Hydroxy-2-methyl-2-butenyl 4-diphosphate → H2O + NADP + Isopentenyldiphosphate | cytosol | 1.17.1.2 | QUT49508.1 | -
rxn04308_c0: (2E,6E)-farnesyl-diphosphate:isopentenyl-diphosphate cistransferase (adding 8 isopentenyl units) | 7 Isopentenyldiphosphate + trans,trans,cis-Geranylgeranyl diphosphate → 7 PPi + 7 H+ + Bactoprenyl diphosphate | cytosol | 2.5.1.31 | - | -

Genes: QUT49512.1, QUT49298.1, QUT50718.1, QUT47857.1, QUT50453.1, QUT48101.1, QUT49508.1, QUT49819.1